Pathway: Butanoate metabolism - Streptococcus pneumoniae OXC141 (serotype 3)
KEGG pathway snx00650
Organism: Streptococcus pneumoniae OXC141 (serotype 3) (Prokaryotes > Bacteria > Bacilli > Streptococcus)
Derived from the reference map by orthology, which does not show that the pathway is active here.
Class: Metabolism > Carbohydrate metabolism

Reactions:
* Acetoacetyl-CoA + Acetyl-CoA => (S)-3-Hydroxy-3-methylglutaryl-CoA. (S)-3-Hydroxy-3-methylglutaryl-CoA + CoA <=> Acetyl-CoA + H2O + Acetoacetyl-CoA (R01978, EC 2.3.3.10). Catalysed by hydroxymethylglutaryl-CoA synthase: mvaS (SPNOXC15190).
* Propan-2-ol <=> Acetone. Propan-2-ol + NAD+ <=> Acetone + NADH + H+ (R10703, EC 1.1.1.-). Catalysed by alcohol dehydrogenase: SPNOXC18110.
* Pyruvate => Acetyl-CoA. Acetyl-CoA + Formate <=> CoA + Pyruvate (R00212, EC 2.3.1.54). Catalysed by formate C-acetyltransferase: pfl (SPNOXC04430).
* Pyruvate => (S)-2-Acetolactate. (S)-2-Acetolactate + CO2 <=> 2 Pyruvate (R00226, EC 2.2.1.6). Catalysed by acetolactate synthase I/II/III large subunit: alsS (SPNOXC04300); acetolactate synthase I/III small subunit: ilvH (SPNOXC04310).
* (S)-2-Acetolactate => (R)-Acetoin. (S)-2-Acetolactate <=> (R)-Acetoin + CO2 (R02948, EC 4.1.1.5). Catalysed by acetolactate decarboxylase: aldB (SPNOXC12240).
* Butanal => Butanoyl-CoA. Butanal + CoA + NAD+ <=> Butanoyl-CoA + NADH + H+ (R01172, EC 1.2.1.10). Catalysed by acetaldehyde dehydrogenase / alcohol dehydrogenase: adhE (SPNOXC17830).
